AGORA2 Escherichia coli KTE143: Drug metabolism (part 2 of 2)
Organism: Escherichia coli KTE143
183 reactions and 4 genes.

reaction | equation | compartment | EC | gene rule | PMID
GMFL_MI_GLC_GLCAASE: M1 Glucuronide beta-glucuronidase | M1 Glucuronide + Water → D-glucuronate + Gemfibrozil M1 (4-Ring Hydroxylated Metabolite) + proton | cytosol | - | 1182723.3.1970_56.peg or 1182723.3.1971_56.peg | -
GTACMP_GLCAASE: glucuronide-thiomethyl-acetaminophen conjugate beta-glucuronidase | glucuronide-thiomethyl-acetaminophen conjugate + Water → D-glucuronate + thiomethyl-conjugate-acetaminophen | cytosol | - | 1182723.3.1970_56.peg or 1182723.3.1971_56.peg | -
HKtpp: H+/K+ Gastric/Non-Gastric P-ATPase And ABC ATPase, periplasmatic | ATP [cytosol] + Water [cytosol] + potassium [periplasm] → ADP [cytosol] + proton [periplasm] + potassium [cytosol] + hydrogenphosphate [cytosol] | several | 3.6.3.10, 3.6.3.12 | - | -
HST_37_DIGLC_GLCAASE: Hesperetin 3 7-Diglucuronide beta-glucuronidase | Water + Hesperetin 3,7-Diglucuronide → D-glucuronate + Hesperetin 7-O-Glucuronide (Aglycone Of Hesperidin) | cytosol | - | 1182723.3.1970_56.peg or 1182723.3.1971_56.peg | -
HST_7_GLC_GLCAASE: Hesperetin 7-O-Glucuronide (Aglycone Of Hesperidin) beta-glucuronidase | Water + Hesperetin 7-O-Glucuronide (Aglycone Of Hesperidin) → D-glucuronate + Hesperetin | cytosol | - | 1182723.3.1970_56.peg or 1182723.3.1971_56.peg | -
HST_37_DIGLC_GLCAASE2: Hesperetin 3 7-Diglucuronide beta-glucuronidase | Water + Hesperetin 3,7-Diglucuronide → D-glucuronate + Hesperetin 3-O-Glucuronide (Aglycone Of Hesperidin) | cytosol | - | 1182723.3.1970_56.peg or 1182723.3.1971_56.peg | -
HST_3_GLC_GLCAASE: Hesperetin 3-O-Glucuronide (Aglycone Of Hesperidin) beta-glucuronidase | Water + Hesperetin 3-O-Glucuronide (Aglycone Of Hesperidin) → D-glucuronate + Hesperetin | cytosol | - | 1182723.3.1970_56.peg or 1182723.3.1971_56.peg | -
HST_3GLC_7S_GLCAASE: Hesperetin 3-O-Glucuronide 7-Sulfate beta-glucuronidase | Water + Hesperetin 3-O-Glucuronide 7-Sulfate → D-glucuronate + proton + Hesperetin 7-O-Sulfate | cytosol | - | 1182723.3.1970_56.peg or 1182723.3.1971_56.peg | -
HST_7GLC_3S_GLCAASE: Hesperetin 7-O-Glucuronide 3-Sulfate beta-glucuronidase | Water + Hesperetin 7-O-Glucuronide 3-Sulfate → D-glucuronate + proton + Hesperetin 3-O-Sulfate | cytosol | - | 1182723.3.1970_56.peg or 1182723.3.1971_56.peg | -
IBUPGLUC_GLCAASE: ibuprofen acyl glucuronide beta-glucuronidase | Water + ibuprofen acyl glucuronide → D-glucuronate + proton + ibuprofen-S | cytosol | - | 1182723.3.1970_56.peg or 1182723.3.1971_56.peg | -
IMN_GLC_GLCAASE: Indomethacin Glucuronide beta-glucuronidase | Water + Indomethacin Glucuronide → D-glucuronate + proton + Indomethacin | cytosol | - | 1182723.3.1970_56.peg or 1182723.3.1971_56.peg | -
INV_M1_GLCAASE: Indanyl Glucuronide M1 beta-glucuronidase | Water + Indanyl Glucuronide M1 → D-glucuronate + proton + Indinavir | cytosol | - | 1182723.3.1970_56.peg or 1182723.3.1971_56.peg | -
ISNZDAc: 5-aminosalicylic acid acetylation | Acetyl-CoA + Isoniazid ⇌ N-Acetylisoniazid + Coenzyme A | cytosol | - | 1182723.3.1777_48.peg | -
ISOSORBIDE_5MN_GLC_GLCAASE: Isosorbide 5-Mononitrate 2-Beta-D-Glucuronide beta-glucuronidase | Water + Isosorbide 5-Mononitrate 2-Beta-D-Glucuronide → D-glucuronate + Isosorbide 5-Mononitrate | cytosol | - | 1182723.3.1970_56.peg or 1182723.3.1971_56.peg | -
KPROFEN_GLC_GLCAASE: Ketoprofen Glucuronide beta-glucuronidase | Water + Ketoprofen Glucuronide → D-glucuronate + proton + Ketoprofen (2-(3-Benzoylphenyl)Propionic Acid) | cytosol | - | 1182723.3.1970_56.peg or 1182723.3.1971_56.peg | -
LSTN1GLUC_GLCAASE: Losartan-N1-glucuronide beta-glucuronidase | Water + Losartan-N1-glucuronide → D-glucuronate + proton + Losartan | cytosol | - | 1182723.3.1970_56.peg or 1182723.3.1971_56.peg | -
LSTNM4_GLCAASE: Losartan-M4 (glucuronide derivative) beta-glucuronidase | Water + Losartan-M4 (glucuronide derivative) → D-glucuronate + proton + Losartan-E3174/ losartan-M6 | cytosol | - | 1182723.3.1970_56.peg or 1182723.3.1971_56.peg | -
LSTNM7_GLCAASE: Losartan-N2-glucuronide / Losartan-M7 beta-glucuronidase | Water + Losartan-N2-glucuronide / Losartan-M7 → D-glucuronate + proton + Losartan | cytosol | - | 1182723.3.1970_56.peg or 1182723.3.1971_56.peg | -
MDZGLC_GLCAASE: Midazolam-glucuronide beta-glucuronidase | Water + Midazolam-Glucuronide → D-glucuronate + proton + Midazolam | cytosol | - | 1182723.3.1970_56.peg or 1182723.3.1971_56.peg | -
MDZ_GLC_GLCAASE: Midazolam Glucuronide beta-glucuronidase | Water + Midazolam Glucuronide → D-glucuronate + Midazolam | cytosol | - | 1182723.3.1970_56.peg or 1182723.3.1971_56.peg | -
MISO_GLC_GLCAASE: Misonidazole Glucuronide beta-glucuronidase | Water + Misonidazole Glucuronide → D-glucuronate + Misonidazole | cytosol | - | 1182723.3.1970_56.peg or 1182723.3.1971_56.peg | -
MRPHN_3GLC_GLCAASE: Morphine 3-Glucuronide beta-glucuronidase | Water + Morphine 3-Glucuronide → D-glucuronate + proton + Morphine | cytosol | - | 1182723.3.1970_56.peg or 1182723.3.1971_56.peg | -
MRPHN_6GLC_GLCAASE: Morphine 6-Glucuronide beta-glucuronidase | Water + Morphine 6-Glucuronide → D-glucuronate + proton + Morphine | cytosol | - | 1182723.3.1970_56.peg or 1182723.3.1971_56.peg | -
MTZ_GLC_GLCAASE: Metronidazole Beta-D-Glucuronide beta-glucuronidase | Water + Metronidazole Beta-D-Glucuronide → D-glucuronate + Metronidazole | cytosol | - | 1182723.3.1970_56.peg or 1182723.3.1971_56.peg | -
NSLDP_M5_GLC_GLCAASE: Nisoldipine (M5) Glucuronide beta-glucuronidase | Water + Nisoldipine (M5) Glucuronide → D-glucuronate + proton + Nisoldipine (M5) | cytosol | - | 1182723.3.1970_56.peg or 1182723.3.1971_56.peg | -
NVERP_GLC_GLCAASE: Norverapamil Glucuronide beta-glucuronidase | Water + proton + Norverapamil Glucuronide → D-glucuronate + Norverapamil | cytosol | - | 1182723.3.1970_56.peg or 1182723.3.1971_56.peg | -
NVERPtepp: beta-glucuronidase reaction product export Norverapamil, periplasmatic | Norverapamil [cytosol] → Norverapamil [periplasm] | several | - | - | -
NZP_NRepp: Nitrazepam Microbiota nitroreduction, periplasmatic | 3 proton [periplasm] + 3 Nicotinamide adenine dinucleotide phosphate - reduced [cytosol] + Nitrazepam, Benzalin, Neozepam [periplasm] ⇌ 7-Amino Nitrozepam [periplasm] + 2 Water [periplasm] + 3 Nicotinamide adenine dinucleotide phosphate [cytosol] | several | - | - | -
N_OH_PHTN_GLC_GLCAASE: N-Hydroxylated Phenacetin Glucuronide beta-glucuronidase | N-Hydroxylated Phenacetin Glucuronide + Water → N-Hydroxylated Phenacetin + D-glucuronate | cytosol | - | 1182723.3.1970_56.peg or 1182723.3.1971_56.peg | -
ODSM_EGLTMN_GLC_GLCAASE: O-Desmethylepigalantamine Glucuronide beta-glucuronidase | Water + O-Desmethylepigalantamine Glucuronide → D-glucuronate + O-Desmethylepigalantamine | cytosol | - | 1182723.3.1970_56.peg or 1182723.3.1971_56.peg | -
ODSM_GLTMN_GLC_GLCAASE: O-Desmethylgalantamine Glucuronide beta-glucuronidase | Water + O-Desmethylgalantamine Glucuronide → D-glucuronate + O-Desmethylgalantamine | cytosol | - | 1182723.3.1970_56.peg or 1182723.3.1971_56.peg | -
OH_ETR_GLC_GLCAASE: Etravarine Monohydroxylated Glucuronide (M7) beta-glucuronidase | Water + Etravarine Monohydroxylated Glucuronide (M7) → D-glucuronate + proton + Etravarine Monohydroxylated (M1, M2, M3) | cytosol | - | 1182723.3.1970_56.peg or 1182723.3.1971_56.peg | -
OH_PBL_GLC_GLCAASE: Phenobarbital O-Glucuronide beta-glucuronidase | Water + Phenobarbital O-Glucuronide → D-glucuronate + P-Hydroxyphenobarbital | cytosol | - | 1182723.3.1970_56.peg or 1182723.3.1971_56.peg | -
PHPPA_GLC_GLCAASE: 3-(3-Hydroxyphenyl)Propionate Glucuronide beta-glucuronidase | Water + 3-(3-Hydroxyphenyl)Propionate Glucuronide → D-glucuronate + p-hydroxyphenylpropionic acid | cytosol | - | 1182723.3.1970_56.peg or 1182723.3.1971_56.peg | -
PHTN_GLC_GLCAASE: Phenacetin Glucuronide beta-glucuronidase | Water + Phenacetin Glucuronide → N-Hydroxylated Phenacetin + D-glucuronate | cytosol | - | 1182723.3.1970_56.peg or 1182723.3.1971_56.peg | -
PROB_GLC_GLCAASE: Probenecid Acyl Beta-D-Glucuronide beta-glucuronidase | Water + Probenecid Acyl Beta-D-Glucuronide → D-glucuronate + proton + Probenecid | cytosol | - | 1182723.3.1970_56.peg or 1182723.3.1971_56.peg | -
PRONT_GLC_GLCAASE: Prontosil Glucuronide beta-glucuronidase | Water + Prontosil Glucuronide → D-glucuronate + Prontosil | cytosol | - | 1182723.3.1970_56.peg or 1182723.3.1971_56.peg | -
PROPL_GLC_GLCAASE: Propranolol Glucuronide beta-glucuronidase | Water + Propranolol Glucuronide → D-glucuronate + Propranolol | cytosol | - | 1182723.3.1970_56.peg or 1182723.3.1971_56.peg | -
PRX_MII_GLC_GLCAASE: Paroxetine Mii Glucuronide beta-glucuronidase | Water + Paroxetine Mii Glucuronide → D-glucuronate + proton + Paroxetine Mii | cytosol | - | 1182723.3.1970_56.peg or 1182723.3.1971_56.peg | -
PRX_MI_GLC_GLCAASE: Paroxetine Mi Glucuronide beta-glucuronidase | Water + Paroxetine Mi Glucuronide → D-glucuronate + proton + Paroxetine Mi | cytosol | - | 1182723.3.1970_56.peg or 1182723.3.1971_56.peg | -
PTVSTGLUC_GLCAASE: pitavastatin-glucuronide beta-glucuronidase | 2 Water + pitavastatin-glucuronide → 2 D-glucuronate + 2 proton + pitavastatin | cytosol | - | 1182723.3.1970_56.peg or 1182723.3.1971_56.peg | -
PVSGLUC_GLCAASE: pravastatin glucuronide beta-glucuronidase | Water + pravastatin glucuronide → D-glucuronate + pravastatin | cytosol | - | 1182723.3.1970_56.peg or 1182723.3.1971_56.peg | -
R406_GLC_GLCAASE: Lactam N-Glucuronide Of R406 beta-glucuronidase | Water + Lactam N-Glucuronide Of R406 → D-glucuronate + proton + R406 | cytosol | - | 1182723.3.1970_56.peg or 1182723.3.1971_56.peg | -
R529_GLC_GLCAASE: Glucuronide R529 beta-glucuronidase | Water + Glucuronide R529 → D-glucuronate + proton + R529 | cytosol | - | 1182723.3.1970_56.peg or 1182723.3.1971_56.peg | -
REGFNB_GLC_GLCAASE: Regorafenib-glucuronide beta-glucuronidase | Water + regorafenib-N-ß-glucuronide → D-glucuronate + proton + Regorafenib | cytosol | - | 1182723.3.1970_56.peg or 1182723.3.1971_56.peg | -
REP_GLC_GLCAASE: Repaglinide Acyl-Beta-D-Glucuronide beta-glucuronidase | Water + Repaglinide Acyl-Beta-D-Glucuronide → D-glucuronate + proton + Repaglinide | cytosol | - | 1182723.3.1970_56.peg or 1182723.3.1971_56.peg | -
RPN_104557_CB_GLC_GLCAASE: SKF 104557 Carbamyl Glucuronide beta-glucuronidase | Water + SKF 104557 Carbamyl Glucuronide → Carbon dioxide + D-glucuronate + proton + SKF 104557 (N-Despropyl Ropinirole) | cytosol | - | 1182723.3.1970_56.peg or 1182723.3.1971_56.peg | -
RPN_96990_GLC_GLCAASE: SKF 96990 Glucuronide beta-glucuronidase | Water + SKF 96990 Glucuronide → D-glucuronate + SKF 96990 | cytosol | - | 1182723.3.1970_56.peg or 1182723.3.1971_56.peg | -
RPN_OH_GLC_GLCAASE: SKF 89124 Glucuronide beta-glucuronidase | Water + SKF 89124 Glucuronide → D-glucuronate + Hydroxy Ropinirole | cytosol | - | 1182723.3.1970_56.peg or 1182723.3.1971_56.peg | -
RSVGLUC_GLCAASE: rosuvastatin-glucuronide beta-glucuronidase | 2 Water + rosuvastatin-glucuronide → 2 D-glucuronate + 2 proton + rosuvastatin | cytosol | - | 1182723.3.1970_56.peg or 1182723.3.1971_56.peg | -
R_6OH_WARF_GLC_GLCAASE: R-6-Hydroxywarfarin Glucuronate beta-glucuronidase | R-6-Hydroxywarfarin Glucuronate + Water → R-6-Hydroxywarfarin + D-glucuronate + 2 proton | cytosol | - | 1182723.3.1970_56.peg or 1182723.3.1971_56.peg | -
R_7OH_WARF_GLC_GLCAASE: R-7-Hydroxy Warfarin Glucuronate beta-glucuronidase | R-7-Hydroxy Warfarin Glucuronate + Water → R-7-Hydroxywarfarin + D-glucuronate + 2 proton | cytosol | - | 1182723.3.1970_56.peg or 1182723.3.1971_56.peg | -
R_8OH_WARF_GLC_GLCAASE: R-8-Hydroxywarfarin Glucuronate beta-glucuronidase | R-8-Hydroxywarfarin Glucuronate + Water → R-8-Hydroxywarfarin + D-glucuronate + 2 proton | cytosol | - | 1182723.3.1970_56.peg or 1182723.3.1971_56.peg | -
SCH_488128_GLCAASE: SCH 488128 beta-glucuronidase | Water + SCH 488128 → Ezetimibe + D-glucuronate | cytosol | - | 1182723.3.1970_56.peg or 1182723.3.1971_56.peg | -
SCH_57871_GLC_GLCAASE: SCH 57871 Glucuronide beta-glucuronidase | Water + SCH 57871 Glucuronide → D-glucuronate + SCH 57871 | cytosol | - | 1182723.3.1970_56.peg or 1182723.3.1971_56.peg | -
SELRdmqpp: Selenate reductase (2-demethylmenaquinone), periplasmatic | 2-Demethylmenaquinol 8 [cytosol] + selenate [periplasm] → 2-Demethylmenaquinone 8 [cytosol] + Water [periplasm] + selenite [periplasm] | several | - | - | -
SELRmqpp: Selenate reductase (Menaquinol), periplasmatic | Menaquinol 8 [cytosol] + selenate [periplasm] → Water [periplasm] + Menaquinone 8 [cytosol] + selenite [periplasm] | several | - | - | -
SFND_1689_GLC_GLCAASE: Nw 1689 Acyl Glucuronide beta-glucuronidase | Water + Nw 1689 Acyl Glucuronide → D-glucuronate + proton + Nw 1689 (N-Dealkylated Safinamide) | cytosol | - | 1182723.3.1970_56.peg or 1182723.3.1971_56.peg | -
SFTZ_GLC_GLCAASE: Sulfathiazole Glucuronide beta-glucuronidase | Water + Sulfathiazole Glucuronide → D-glucuronate + Sulfathiazole | cytosol | - | 1182723.3.1970_56.peg or 1182723.3.1971_56.peg | -
SIMVGLUC_GLCAASE: simvastatin-acyl-glucuronide beta-glucuronidase | Water + simvastatin-acyl-glucuronide → D-glucuronate + proton + simvastatin dihydroxy acid form | cytosol | - | 1182723.3.1970_56.peg or 1182723.3.1971_56.peg | -
SMAP_GLC_GLCAASE: 2-Sulfamoylacetylphenol Glucuronide beta-glucuronidase | Water + 2-Sulfamoylacetylphenol Glucuronide → D-glucuronate + proton + 2-Sulfamoylacetylphenol | cytosol | - | 1182723.3.1970_56.peg or 1182723.3.1971_56.peg | -
SN38G_GLCAASE: SN38 glucuronide beta-glucuronidase | Water + SN38 glucuronide → D-glucuronate + proton + SN-38 | cytosol | - | 1182723.3.1970_56.peg or 1182723.3.1971_56.peg | -
SPZ_GLC_GLCAASE: Sulfinpyrazone Glucuronide beta-glucuronidase | Water + Sulfinpyrazone Glucuronide → D-glucuronate + Sulfinpyrazone | cytosol | - | 1182723.3.1970_56.peg or 1182723.3.1971_56.peg | -
SPZ_SFN_GLC_GLCAASE: Sulfinpyrazone Sulfone Glucuronide beta-glucuronidase | Water + Sulfinpyrazone Sulfone Glucuronide → D-glucuronate + Sulfinpyrazone Sulfone | cytosol | - | 1182723.3.1970_56.peg or 1182723.3.1971_56.peg | -
STG_M3_GLCAASE: Sitagliptin M3 (Ether Glucuronide Conjugate Of A Hydroxylated Derivative) beta-glucuronidase | Water + Sitagliptin M3 (Ether Glucuronide Conjugate Of A Hydroxylated Derivative) → D-glucuronate + Sitagliptin | cytosol | - | 1182723.3.1970_56.peg or 1182723.3.1971_56.peg | -
STG_M4_GLCAASE: Sitagliptin M4 (N-Carbomyl Glucuronide Conjugate) beta-glucuronidase | Water + proton + Sitagliptin M4 (N-Carbomyl Glucuronide Conjugate) → Carbon dioxide + D-glucuronate + Sitagliptin | cytosol | - | 1182723.3.1970_56.peg or 1182723.3.1971_56.peg | -
S_4OH_WARF_GLC_GLCAASE: S-4-Hydroxywarfarin Glucuronate beta-glucuronidase | S-4-Hydroxywarfarin Glucuronate + Water → S-4-Hydroxywarfarin + D-glucuronate + 2 proton | cytosol | - | 1182723.3.1970_56.peg or 1182723.3.1971_56.peg | -
S_6OH_WARF_GLC_GLCAASE: S-6-Hydroxywarfarin Glucuronate beta-glucuronidase | S-6-Hydroxywarfarin Glucuronate + Water → S-6-Hydroxywarfarin + D-glucuronate + 2 proton | cytosol | - | 1182723.3.1970_56.peg or 1182723.3.1971_56.peg | -
TAT_GLCAASE: N-(2-Methyl-3-Chlorophenyl)-Anthranilic Acid beta-glucuronidase | Water + N-(2-Methyl-3-Chlorophenyl)-Anthranilic Acid → D-glucuronate + proton + Tolfenamic Acid | cytosol | - | 1182723.3.1970_56.peg or 1182723.3.1971_56.peg | -
TGZ_GLC_GLCAASE: Troglitazone Glucuronide beta-glucuronidase | Water + Troglitazone Glucuronide → D-glucuronate + Troglitazone | cytosol | - | 1182723.3.1970_56.peg or 1182723.3.1971_56.peg | -
THD2pp: NAD(P) transhydrogenase, periplasmatic | 2 proton [periplasm] + Nicotinamide adenine dinucleotide - reduced [cytosol] + Nicotinamide adenine dinucleotide phosphate [cytosol] → 2 proton [cytosol] + Nicotinamide adenine dinucleotide [cytosol] + Nicotinamide adenine dinucleotide phosphate - reduced [cytosol] | several | 1.6.1.1 | - | -
TLF_A_M1_GLCAASE: N-(2-Hydroxymethyl-3-Chlorophenyl)-Anthranilic Acid beta-glucuronidase | Water + N-(2-Hydroxymethyl-3-Chlorophenyl)-Anthranilic Acid → D-glucuronate + proton + Tolfenamic Acid 2 | cytosol | - | 1182723.3.1970_56.peg or 1182723.3.1971_56.peg | -
TLF_A_M2_GLCAASE: N-(2-Hydroxymethyl-3-Chloro-4-Hydroxyphenyl)-Anthranilic Acid beta-glucuronidase | Water + N-(2-Hydroxymethyl-3-Chloro-4-Hydroxyphenyl)-Anthranilic Acid → D-glucuronate + proton + Tolfenamic Acid 2A | cytosol | - | 1182723.3.1970_56.peg or 1182723.3.1971_56.peg | -
TLF_A_M3_GLCAASE: N-(2-Formyl-3-Chlorophenyl) Anthranilic Acid beta-glucuronidase | Water + N-(2-Formyl-3-Chlorophenyl) Anthranilic Acid → D-glucuronate + proton + Tolfenamic Acid 3 | cytosol | - | 1182723.3.1970_56.peg or 1182723.3.1971_56.peg | -
TLF_A_M4A_GLCAASE: Tolfenamic Acid M4A beta-glucuronidase | Water + Tolfenamic Acid M4A → D-glucuronate + proton + Tolfenamic Acid 1A | cytosol | - | 1182723.3.1970_56.peg or 1182723.3.1971_56.peg | -
TLF_A_M4_GLCAASE: N-(2-Methyl-3- Chloro-4-Hydroxyphenyl)-Anthranilic Acid beta-glucuronidase | Water + N-(2-Methyl-3- Chloro-4-Hydroxyphenyl)-Anthranilic Acid → D-glucuronate + proton + Tolfenamic Acid 1A | cytosol | - | 1182723.3.1970_56.peg or 1182723.3.1971_56.peg | -
TLF_A_M5A_GLCAASE: Tolfenamic Acid M5A beta-glucuronidase | Water + Tolfenamic Acid M5A → D-glucuronate + Tolfenamic Acid 1B | cytosol | - | 1182723.3.1970_56.peg or 1182723.3.1971_56.peg | -
TLF_A_M5B_GLCAASE: Tolfenamic Acid M5B beta-glucuronidase | Water + Tolfenamic Acid M5B → D-glucuronate + N-(2-Methyl-3-Chloro-5-Hydroxyphenyl)-Anthranilic Acid | cytosol | - | 1182723.3.1970_56.peg or 1182723.3.1971_56.peg | -
TLF_A_M5_GLCAASE: N-(2-Methyl-3-Chloro-5-Hydroxyphenyl)-Anthranilic Acid beta-glucuronidase | Water + N-(2-Methyl-3-Chloro-5-Hydroxyphenyl)-Anthranilic Acid → D-glucuronate + proton + Tolfenamic Acid 1B | cytosol | - | 1182723.3.1970_56.peg or 1182723.3.1971_56.peg | -
TLF_A_M6_GLCAASE: N-(2-Carboxy-3-Chlorophenyl)-Anthranilic Acid beta-glucuronidase | Water + N-(2-Carboxy-3-Chlorophenyl)-Anthranilic Acid → D-glucuronate + proton + Tolfenamic Acid 4 | cytosol | - | 1182723.3.1970_56.peg or 1182723.3.1971_56.peg | -
TLF_A_M9_GLCAASE: N-(2-Methyl-3-Chloro-4-Metoxyphenyl)-Anthranilic Acid beta-glucuronidase | Water + N-(2-Methyl-3-Chloro-4-Metoxyphenyl)-Anthranilic Acid → D-glucuronate + proton + Tolfenamic Acid 1X | cytosol | - | 1182723.3.1970_56.peg or 1182723.3.1971_56.peg | -
TLMS_GLC_GLCAASE: Telmisartan Glucuronide beta-glucuronidase | Water + Telmisartan Glucuronide → D-glucuronate + proton + Telmisartan | cytosol | - | 1182723.3.1970_56.peg or 1182723.3.1971_56.peg | -
TOLCP_AC_GLC_GLCAASE: Tolcapone N-Acetyl Amino Glucuronide beta-glucuronidase | Water + Tolcapone N-Acetyl Amino Glucuronide → D-glucuronate + Tolcapone N-Acetyl Amino Metabolite | cytosol | - | 1182723.3.1970_56.peg or 1182723.3.1971_56.peg | -
TOLCP_AM_GLC_GLCAASE: Tolcapone Amine Glucuronide beta-glucuronidase | Water + Tolcapone Amine Glucuronide → D-glucuronate + Tolcapone Amine Derivative | cytosol | - | 1182723.3.1970_56.peg or 1182723.3.1971_56.peg | -
TOLCP_GLC_GLCAASE: Tolcapone 3-Beta-D-Glucuronide beta-glucuronidase | Water + Tolcapone 3-Beta-D-Glucuronide → D-glucuronate + Tolcapone | cytosol | - | 1182723.3.1970_56.peg or 1182723.3.1971_56.peg | -
TPNO_1GLC_4G_GLCAASE: Tempol 1-O-Glucuronide And 4-O-Glucoside beta-glucuronidase | Water + Tempol 1-O-Glucuronide And 4-O-Glucoside → D-glucuronate + proton + Tempol 4-O-Glucoside | cytosol | - | 1182723.3.1970_56.peg or 1182723.3.1971_56.peg | -
TPNO_4GLC_GLCAASE: Tempol 4-O-Glucuronide beta-glucuronidase | Water + Tempol 4-O-Glucuronide → D-glucuronate + proton + Tempol Hydroxylamine | cytosol | - | 1182723.3.1970_56.peg or 1182723.3.1971_56.peg | -
TSACMGLUC_GLCAASE: thiomethyl-sulphoxide-acetaminophen-glucuronide beta-glucuronidase | Water + thiomethyl-sulphoxide-acetaminophen-glucuronide → D-glucuronate + thiomethyl-sulphoxide-conjugate-acetaminophen | cytosol | - | 1182723.3.1970_56.peg or 1182723.3.1971_56.peg | -
ELTR_M3_GLCAASE: Eltrombopag M3 (Glucuronide Conjugate) beta-glucuronidase | 2 S-Adenosyl-L-homocysteine + Eltrombopag M3 (Glucuronide Conjugate) + 4 proton + 2 Nicotinamide adenine dinucleotide - reduced → 2 S-Adenosyl-L-methionine + D-glucuronate + 2 Nicotinamide adenine dinucleotide + Sb-611855 (Intermediate Of M3) | cytosol | - | 1182723.3.1970_56.peg or 1182723.3.1971_56.peg | -
GLC3MEACP_GLCAASE: glucuronide-conjugate of 3-methoxy-acetaminophen beta-glucuronidase | S-Adenosyl-L-methionine + glucuronide-conjugate of 3-methoxy-acetaminophen + Water → 3-methoxy-acetaminophen + S-Adenosyl-L-homocysteine + D-glucuronate + proton | cytosol | - | 1182723.3.1970_56.peg or 1182723.3.1971_56.peg | -